Pathway: Metabolic pathways - Geomonas diazotrophica (part 4 of 6)
KEGG pathway gnt01100
Organism: Geomonas diazotrophica (Prokaryotes > Bacteria > Thermodesulfobacteriota > Geomonas)
Projected from a reference pathway through KEGG orthologs, so not all of it need apply to this organism.

## Pantothenate biosynthesis, valine/L-aspartate => pantothenate (module M00119, partly present)
2) 3-Methyl-2-oxobutanoic acid <=> 2-Dehydropantoate. 5,10-Methylenetetrahydrofolate + 3-Methyl-2-oxobutanoic acid + H2O <=> Tetrahydrofolate + 2-Dehydropantoate (R01226, EC 2.1.2.11). Catalysed by 3-methyl-2-oxobutanoate hydroxymethyltransferase: panB (KP003_05230).
3) 2-Dehydropantoate <=> (R)-Pantoate. Reaction R02472. No gene is listed for this step.
4) New starting compound: L-Aspartate <=> beta-Alanine. L-Aspartate <=> beta-Alanine + CO2 (R00489, EC 4.1.1.11). Catalysed by aspartate 1-decarboxylase: KP003_05240.
5) (R)-Pantoate + beta-Alanine <=> Pantothenate. ATP + (R)-Pantoate + beta-Alanine <=> AMP + Diphosphate + Pantothenate (R02473, EC 6.3.2.1). Catalysed by pantoate--beta-alanine ligase: panC (KP003_05235).

## Adenine ribonucleotide degradation, AMP => Urate (module M00958, partly present)
1) AMP <=> IMP. Reaction R00181. No gene is listed for this step.
2) IMP <=> Inosine. IMP + H2O <=> Inosine + Orthophosphate (R01126, EC 3.1.3.5, 3.1.3.-). Catalysed by 5'/3'-nucleotidase: surE (KP003_06780); GMP/IMP 5'-nucleotidase: yrfG (KP003_13090).
3) From the substrate of step 1: AMP <=> Adenosine. AMP + H2O <=> Adenosine + Orthophosphate (R00183, EC 3.1.3.5). Catalysed by 5'/3'-nucleotidase: surE.
4) Adenosine <=> Inosine. Adenosine + H2O <=> Inosine + Ammonia (R01560, EC 3.5.4.4). Catalysed by adenosine deaminase: KP003_13860; purine-nucleoside/S-methyl-5'-thioadenosine phosphorylase / adenosine deaminase: pgeF (KP003_16155).
5) Inosine <=> Hypoxanthine. Inosine + Orthophosphate <=> Hypoxanthine + alpha-D-Ribose 1-phosphate (R01863, EC 2.4.2.1). Catalysed by purine-nucleoside/S-methyl-5'-thioadenosine phosphorylase / adenosine deaminase: pgeF; purine/pyrimidine-nucleoside phosphorylase: KP003_04980.
6) Hypoxanthine <=> Xanthine. Reaction R01768 or R01769. No gene is listed for this step.
7) Xanthine <=> Urate. Reaction R02103 or R02107. No gene is listed for this step.

## UDP-ManNAc3NAcA biosynthesis, UDP-GlcNAc => UDP-ManNAc3NAcA (module M01035, partly present)
1) UDP-N-acetyl-alpha-D-glucosamine <=> UDP-N-acetyl-2-amino-2-deoxy-D-glucuronate. UDP-N-acetyl-alpha-D-glucosamine + 2 NAD+ + H2O <=> UDP-N-acetyl-2-amino-2-deoxy-D-glucuronate + 2 NADH + 2 H+ (R00421, EC 1.1.1.136). Catalysed by UDP-N-acetyl-D-glucosamine/UDP-N-acetyl-D-galactosamine dehydrogenase: KP003_11140, KP003_11605, KP003_11680.
2) UDP-N-acetyl-2-amino-2-deoxy-D-glucuronate <=> UDP-2-acetamido-2-deoxy-alpha-D-ribo-hex-3-uluronate. UDP-N-acetyl-2-amino-2-deoxy-D-glucuronate + NAD+ <=> UDP-2-acetamido-2-deoxy-alpha-D-ribo-hex-3-uluronate + NADH + H+ (R10140, EC 1.1.1.335). Catalysed by UDP-N-acetyl-2-amino-2-deoxyglucuronate dehydrogenase: KP003_11600, KP003_17840.
3) UDP-2-acetamido-2-deoxy-alpha-D-ribo-hex-3-uluronate <=> UDP-2-acetamido-3-amino-2,3-dideoxy-alpha-D-glucuronate. UDP-2-acetamido-2-deoxy-alpha-D-ribo-hex-3-uluronate + L-Glutamate <=> UDP-2-acetamido-3-amino-2,3-dideoxy-alpha-D-glucuronate + 2-Oxoglutarate (R10141, EC 2.6.1.98). Catalysed by UDP-2-acetamido-2-deoxy-ribo-hexuluronate aminotransferase: KP003_11590, KP003_11670.
4) UDP-2-acetamido-3-amino-2,3-dideoxy-alpha-D-glucuronate <=> UDP-2,3-diacetamido-2,3-dideoxy-alpha-D-glucuronate. Acetyl-CoA + UDP-2-acetamido-3-amino-2,3-dideoxy-alpha-D-glucuronate <=> CoA + UDP-2,3-diacetamido-2,3-dideoxy-alpha-D-glucuronate (R10100, EC 2.3.1.201). Catalysed by UDP-2-acetamido-3-amino-2,3-dideoxy-glucuronate N-acetyltransferase: KP003_11595, KP003_11675.
5) UDP-2,3-diacetamido-2,3-dideoxy-alpha-D-glucuronate <=> UDP-2,3-diacetamido-2,3-dideoxy-alpha-D-mannuronate. Reaction R09600. No gene is listed for this step.

## Phenylalanine biosynthesis, chorismate => phenylpyruvate => phenylalanine (module M00024, partly present)
1) Chorismate <=> Prephenate (R01715, EC 5.4.99.5). Catalysed by chorismate mutase: KP003_10745; chorismate mutase / prephenate dehydratase: pheA (KP003_04005).
2) Prephenate <=> Phenylpyruvate. Prephenate <=> Phenylpyruvate + H2O + CO2 (R01373, EC 4.2.1.51). Catalysed by chorismate mutase / prephenate dehydratase: pheA.
3) Phenylpyruvate <=> L-Phenylalanine. L-Phenylalanine + 2-Oxoglutarate <=> Phenylpyruvate + L-Glutamate (R00694, EC 2.6.1.1, 2.6.1.9). Catalysed by histidinol-phosphate aminotransferase: hisC; aspartate aminotransferase: KP003_03900.

## Tyrosine biosynthesis, chorismate => HPP => tyrosine (module M00025, partly present)
1) Chorismate <=> Prephenate. Reaction R01715 (KP003_10745, pheA), as in step 1 of module M00024.
2) Prephenate <=> 3-(4-Hydroxyphenyl)pyruvate. Prephenate + NAD+ <=> 3-(4-Hydroxyphenyl)pyruvate + CO2 + NADH + H+ (R01728, EC 1.3.1.12). Catalysed by prephenate dehydrogenase: KP003_04010.
3) 3-(4-Hydroxyphenyl)pyruvate <=> L-Tyrosine. L-Tyrosine + 2-Oxoglutarate <=> 3-(4-Hydroxyphenyl)pyruvate + L-Glutamate (R00734, EC 2.6.1.1, 2.6.1.9). Catalysed by histidinol-phosphate aminotransferase: hisC; aspartate aminotransferase: KP003_03900.

## GABA (gamma-Aminobutyrate) shunt (module M00027, partly present)
1) L-Glutamate <=> 4-Aminobutanoate. Reaction R00261. No gene is listed for this step.
2) 4-Aminobutanoate <=> Succinate semialdehyde. 4-Aminobutanoate + 2-Oxoglutarate <=> Succinate semialdehyde + L-Glutamate (R01648, EC 2.6.1.19). Catalysed by 4-aminobutyrate aminotransferase: KP003_04715; 4-aminobutyrate aminotransferase / (S)-3-amino-2-methylpropionate transaminase / 5-aminovalerate transaminase: gabT (KP003_00260).
3) Succinate semialdehyde <=> Succinate. Succinate semialdehyde + NAD+ + H2O <=> Succinate + NADH + H+ (R00713, EC 1.2.1.16). Catalysed by succinate-semialdehyde dehydrogenase / glutarate-semialdehyde dehydrogenase: gabD (KP003_13115). Alternatively: Succinate semialdehyde + NADP+ + H2O <=> Succinate + NADPH + H+ (R00714, EC 1.2.1.16, 1.2.1.79). Catalysed by succinate-semialdehyde dehydrogenase / glutarate-semialdehyde dehydrogenase: gabD.

## C10-C20 isoprenoid biosynthesis, bacteria (module M00364, partly present)
1) Dimethylallyl diphosphate + Isopentenyl diphosphate <=> Geranyl diphosphate. Dimethylallyl diphosphate + Isopentenyl diphosphate <=> Diphosphate + Geranyl diphosphate (R01658, EC 2.5.1.1). Catalysed by geranylgeranyl diphosphate synthase, type II: KP003_13305.
2) Geranyl diphosphate + Isopentenyl diphosphate <=> trans,trans-Farnesyl diphosphate. Geranyl diphosphate + Isopentenyl diphosphate <=> Diphosphate + trans,trans-Farnesyl diphosphate (R02003, EC 2.5.1.10). Catalysed by geranylgeranyl diphosphate synthase, type II: KP003_13305.
3) trans,trans-Farnesyl diphosphate + Isopentenyl diphosphate <=> Geranylgeranyl diphosphate. trans,trans-Farnesyl diphosphate + Isopentenyl diphosphate <=> Diphosphate + Geranylgeranyl diphosphate (R02061, EC 2.5.1.29). Catalysed by geranylgeranyl diphosphate synthase, type II: KP003_13305.

## Methionine degradation (module M00035, partly present)
1) L-Methionine <=> S-Adenosyl-L-methionine. Orthophosphate + Diphosphate + S-Adenosyl-L-methionine <=> ATP + L-Methionine + H2O (R00177, EC 2.5.1.6). Catalysed by S-adenosylmethionine synthetase: KP003_03915, metK (KP003_12890).
2) S-Adenosyl-L-methionine <=> S-Adenosyl-L-homocysteine. S-Adenosyl-L-methionine + DNA cytosine <=> S-Adenosyl-L-homocysteine + 5-Methylcytosine in DNA (R04858, EC 2.1.1.37). Catalysed by DNA (cytosine-5)-methyltransferase 1: KP003_03100, KP003_16775.
3) S-Adenosyl-L-homocysteine <=> L-Homocysteine. S-Adenosyl-L-homocysteine + H2O <=> Adenosine + L-Homocysteine (R00192, EC 3.13.2.1). Catalysed by adenosylhomocysteinase: ahcY (KP003_12865).
4) L-Serine + L-Homocysteine <=> L-Cystathionine. Reaction R01290. No gene is listed for this step.

## Biotin biosynthesis, pimeloyl-ACP/CoA => biotin (module M00123, partly present)
1) Pimeloyl-[acyl-carrier protein] <=> 8-Amino-7-oxononanoate. Reaction R10124. No gene is listed for this step.
2) New starting compound: Pimeloyl-CoA <=> 8-Amino-7-oxononanoate. Reaction R03210. No gene is listed for this step.
3) 8-Amino-7-oxononanoate <=> 7,8-Diaminononanoate. S-Adenosyl-L-methionine + 8-Amino-7-oxononanoate <=> S-Adenosyl-4-methylthio-2-oxobutanoate + 7,8-Diaminononanoate (R03231, EC 2.6.1.62). Catalysed by adenosylmethionine---8-amino-7-oxononanoate aminotransferase: bioA (KP003_08670).
4) 7,8-Diaminononanoate <=> Dethiobiotin. ATP + 7,8-Diaminononanoate + CO2 <=> ADP + Orthophosphate + Dethiobiotin (R03182, EC 6.3.3.3). Catalysed by dethiobiotin synthetase: bioD (KP003_08675).
5) Dethiobiotin <=> Biotin. Dethiobiotin + Sulfur donor + 2 S-Adenosyl-L-methionine + 2 e- + 2 H+ <=> Biotin + 2 L-Methionine + 2 5'-Deoxyadenosine (R01078, EC 2.8.1.6). Catalysed by biotin synthase: bioB (KP003_08680).

## Isoleucine biosynthesis, pyruvate => 2-oxobutanoate (module M00535, partly present)
1) Pyruvate <=> (R)-2-Methylmalate. Reaction R07399. No gene is listed for this step.
2) (R)-2-Methylmalate <=> 2-Methylmaleate. (R)-2-Methylmalate <=> 2-Methylmaleate + H2O (R03896, EC 4.2.1.35). Catalysed by 3-isopropylmalate/(R)-2-methylmalate dehydratase large subunit: KP003_06480; 3-isopropylmalate/(R)-2-methylmalate dehydratase small subunit: KP003_06485.
3) 2-Methylmaleate <=> D-erythro-3-Methylmalate. 2-Methylmaleate + H2O <=> D-erythro-3-Methylmalate (R03898, EC 4.2.1.35). Catalysed by 3-isopropylmalate/(R)-2-methylmalate dehydratase large subunit: KP003_06480; 3-isopropylmalate/(R)-2-methylmalate dehydratase small subunit: KP003_06485.
4) D-erythro-3-Methylmalate <=> 2-Oxobutanoate. 2-Oxobutanoate + CO2 + NADH + H+ <=> D-erythro-3-Methylmalate + NAD+ (R00994, EC 1.1.1.85). Catalysed by 3-isopropylmalate dehydrogenase: leuB.

## Und-P-alpha-L-Ara4N biosynthesis, UDP-Glc => UDP-L-Ara4FN => Und-P-alpha-L-Ara4N (module M00761, partly present)
1) UDP-glucose <=> UDP-glucuronate. Reaction R00286 (KP003_09815), as in step 1 of module M00999.
2) UDP-glucuronate <=> UDP-L-Ara4O. Reaction R07658. No gene is listed for this step.
3) UDP-L-Ara4O <=> UDP-L-Ara4N. Reaction R07659. No gene is listed for this step.
4) UDP-L-Ara4N <=> UDP-L-Ara4FN. Reaction R07660. No gene is listed for this step.
5) UDP-L-Ara4FN <=> Undecaprenyl phosphate alpha-L-Ara4FN. UDP-L-Ara4FN + di-trans,poly-cis-Undecaprenyl phosphate <=> Undecaprenyl phosphate alpha-L-Ara4FN + UDP (R07661, EC 2.4.2.53). Catalysed by undecaprenyl-phosphate 4-deoxy-4-formamido-L-arabinose transferase: KP003_06725.
6) Undecaprenyl phosphate alpha-L-Ara4FN <=> Undecaprenyl phosphate alpha-L-Ara4N. Undecaprenyl phosphate alpha-L-Ara4FN + H2O <=> Undecaprenyl phosphate alpha-L-Ara4N + Formate (R07662, EC 3.5.1.-). Catalysed by undecaprenyl phosphate-alpha-L-ara4FN deformylase: KP003_06715.

## Dissimilatory nitrate reduction, nitrate => ammonia (module M00530, partly present)
1) Nitrate <=> Nitrite. Nitrite + Acceptor + H2O <=> Nitrate + Reduced acceptor (R00798, EC 1.7.99.-). Catalysed by nitrate reductase / nitrite oxidoreductase, alpha subunit: KP003_07420; nitrate reductase / nitrite oxidoreductase, beta subunit: narH (KP003_07415); nitrate reductase gamma subunit: KP003_07405. Alternatively: Nitrate + Hydroquinone <=> Nitrite + Quinone + H2O (R09497, EC 1.7.5.1). Catalysed by nitrate reductase / nitrite oxidoreductase, alpha subunit: KP003_07420; nitrate reductase / nitrite oxidoreductase, beta subunit: narH; nitrate reductase gamma subunit: KP003_07405.
2) Nitrite <=> Ammonia. Ammonia + 2 H2O + 6 Ferricytochrome c <=> Nitrite + 6 Ferrocytochrome c + 6 H+ (R05712, EC 1.7.2.2). Catalysed by nitrite reductase (cytochrome c-552): KP003_05505, KP003_05605, KP003_08735.

## Thiamine salvage pathway, HMP/HET => TMP (module M00899, partly present)
1) 5-(2-Hydroxyethyl)-4-methylthiazole <=> 4-Methyl-5-(2-phosphooxyethyl)thiazole. Reaction R04448. No gene is listed for this step.
2) New starting compound: 4-Amino-5-hydroxymethyl-2-methylpyrimidine <=> 4-Amino-2-methyl-5-(phosphooxymethyl)pyrimidine. ATP + 4-Amino-5-hydroxymethyl-2-methylpyrimidine <=> ADP + 4-Amino-2-methyl-5-(phosphooxymethyl)pyrimidine (R03471, EC 2.7.1.49). Catalysed by hydroxymethylpyrimidine kinase / phosphomethylpyrimidine kinase / thiamine-phosphate diphosphorylase: thiD.
3) 4-Amino-2-methyl-5-(phosphooxymethyl)pyrimidine <=> 4-Amino-5-hydroxymethyl-2-methylpyrimidine diphosphate. Reaction R04509 (thiD), as in step 7 of module M00127.
4) 4-Amino-5-hydroxymethyl-2-methylpyrimidine diphosphate + 4-Methyl-5-(2-phosphooxyethyl)thiazole <=> Thiamin monophosphate. 4-Amino-5-hydroxymethyl-2-methylpyrimidine diphosphate + 4-Methyl-5-(2-phosphooxyethyl)thiazole <=> Diphosphate + Thiamin monophosphate (R03223, EC 2.5.1.3). Catalysed by thiamine-phosphate pyrophosphorylase: thiE; hydroxymethylpyrimidine kinase / phosphomethylpyrimidine kinase / thiamine-phosphate diphosphorylase: thiD.

## Propanoyl-CoA metabolism, propanoyl-CoA => succinyl-CoA (module M00741, partly present)
1) Propanoyl-CoA <=> (S)-Methylmalonyl-CoA. Reaction R01859. No gene is listed for this step.
2) (S)-Methylmalonyl-CoA <=> (R)-Methylmalonyl-CoA. (R)-Methylmalonyl-CoA <=> (S)-Methylmalonyl-CoA (R02765, EC 5.1.99.1). Catalysed by methylmalonyl-CoA/ethylmalonyl-CoA epimerase: mce (KP003_01695).
3) (R)-Methylmalonyl-CoA <=> Succinyl-CoA (R00833, EC 5.4.99.2). Catalysed by methylmalonyl-CoA mutase, N-terminal domain: KP003_01700; methylmalonyl-CoA mutase, C-terminal domain: KP003_06755.

## Guanine ribonucleotide degradation, GMP => Urate (module M00959, partly present)
1) GMP <=> Guanosine. GMP + H2O <=> Guanosine + Orthophosphate (R01227, EC 3.1.3.5, 3.1.3.-). Catalysed by 5'/3'-nucleotidase: surE; GMP/IMP 5'-nucleotidase: yrfG.
2) Guanosine <=> Guanine. Guanosine + Orthophosphate <=> Guanine + alpha-D-Ribose 1-phosphate (R02147, EC 2.4.2.1). Catalysed by purine-nucleoside/S-methyl-5'-thioadenosine phosphorylase / adenosine deaminase: pgeF; purine/pyrimidine-nucleoside phosphorylase: KP003_04980.
3) Guanine <=> Xanthine. Reaction R01676. No gene is listed for this step.
4) Xanthine <=> Urate. Reaction R02103 or R02107. No gene is listed for this step.

## GDP-DDmanHep biosynthesis, sedoheptulose-7P => GDP-DDmanHep (module M01028, partly present)
1) Sedoheptulose 7-phosphate <=> D-glycero-alpha-D-manno-Heptose 7-phosphate (R09769, EC 5.3.1.28). Catalysed by D-sedoheptulose 7-phosphate isomerase: gmhA.
2) D-glycero-alpha-D-manno-Heptose 7-phosphate <=> D-glycero-alpha-D-manno-Heptose 1,7-bisphosphate. Reaction R09770. No gene is listed for this step.
3) D-glycero-alpha-D-manno-Heptose 1,7-bisphosphate <=> D-glycero-alpha-D-manno-Heptose 1-phosphate. D-glycero-alpha-D-manno-Heptose 1,7-bisphosphate + H2O <=> D-glycero-alpha-D-manno-Heptose 1-phosphate + Orthophosphate (R09771, EC 3.1.3.83). Catalysed by D-glycero-D-manno-heptose 1,7-bisphosphate phosphatase: gmhB.
4) D-glycero-alpha-D-manno-Heptose 1-phosphate <=> GDP-D-glycero-alpha-D-manno-heptose. Reaction R09772. No gene is listed for this step.

## Further reactions
- (S)-3-Hydroxyhexadecanoyl-CoA <=> 3-Oxopalmitoyl-CoA. (S)-3-Hydroxyhexadecanoyl-CoA + NAD+ <=> 3-Oxopalmitoyl-CoA + NADH + H+ (R04737, EC 1.1.1.35). Catalysed by 3-hydroxyacyl-CoA dehydrogenase: KP003_09030.
- 3-Oxopalmitoyl-CoA <=> Tetradecanoyl-CoA + Acetyl-CoA. Tetradecanoyl-CoA + Acetyl-CoA <=> CoA + 3-Oxopalmitoyl-CoA (R03991, EC 2.3.1.16). Catalysed by acetyl-CoA acyltransferase: KP003_09035.
- (S)-3-Hydroxytetradecanoyl-CoA <=> 3-Oxotetradecanoyl-CoA. (S)-3-Hydroxytetradecanoyl-CoA + NAD+ <=> 3-Oxotetradecanoyl-CoA + NADH (R04739, EC 1.1.1.35). Catalysed by 3-hydroxyacyl-CoA dehydrogenase: KP003_09030.
- 3-Oxotetradecanoyl-CoA <=> Lauroyl-CoA + Acetyl-CoA. Lauroyl-CoA + Acetyl-CoA <=> CoA + 3-Oxotetradecanoyl-CoA (R03858, EC 2.3.1.16). Catalysed by acetyl-CoA acyltransferase: KP003_09035.
- (S)-3-Hydroxydodecanoyl-CoA <=> 3-Oxododecanoyl-CoA. (S)-3-Hydroxydodecanoyl-CoA + NAD+ <=> 3-Oxododecanoyl-CoA + NADH + H+ (R04741, EC 1.1.1.35). Catalysed by 3-hydroxyacyl-CoA dehydrogenase: KP003_09030.
- 3-Oxododecanoyl-CoA <=> Decanoyl-CoA + Acetyl-CoA. Decanoyl-CoA + Acetyl-CoA <=> CoA + 3-Oxododecanoyl-CoA (R04742, EC 2.3.1.16). Catalysed by acetyl-CoA acyltransferase: KP003_09035.
- (S)-Hydroxydecanoyl-CoA <=> 3-Oxodecanoyl-CoA. (S)-Hydroxydecanoyl-CoA + NAD+ <=> 3-Oxodecanoyl-CoA + NADH + H+ (R04743, EC 1.1.1.35). Catalysed by 3-hydroxyacyl-CoA dehydrogenase: KP003_09030.
- 3-Oxodecanoyl-CoA <=> Octanoyl-CoA + Acetyl-CoA. Octanoyl-CoA + Acetyl-CoA <=> CoA + 3-Oxodecanoyl-CoA (R03778, EC 2.3.1.16). Catalysed by acetyl-CoA acyltransferase: KP003_09035.
- (S)-3-Hydroxyoctanoyl-CoA <=> 3-Oxooctanoyl-CoA. (S)-3-Hydroxyoctanoyl-CoA + NAD+ <=> 3-Oxooctanoyl-CoA + NADH + H+ (R04745, EC 1.1.1.35). Catalysed by 3-hydroxyacyl-CoA dehydrogenase: KP003_09030.
- 3-Oxooctanoyl-CoA <=> Hexanoyl-CoA + Acetyl-CoA. Hexanoyl-CoA + Acetyl-CoA <=> CoA + 3-Oxooctanoyl-CoA (R04747, EC 2.3.1.16). Catalysed by acetyl-CoA acyltransferase: KP003_09035.
- Hexanoyl-CoA <=> trans-Hex-2-enoyl-CoA. Hexanoyl-CoA + FAD <=> trans-Hex-2-enoyl-CoA + FADH2 (R04751, EC 1.3.8.1). Catalysed by butyryl-CoA dehydrogenase: KP003_12420, KP003_12440.
- (S)-Hydroxyhexanoyl-CoA <=> 3-Oxohexanoyl-CoA. (S)-Hydroxyhexanoyl-CoA + NAD+ <=> 3-Oxohexanoyl-CoA + NADH + H+ (R04748, EC 1.1.1.35). Catalysed by 3-hydroxyacyl-CoA dehydrogenase: KP003_09030.
- 3-Oxohexanoyl-CoA <=> Butanoyl-CoA + Acetyl-CoA. Acetyl-CoA + Butanoyl-CoA <=> CoA + 3-Oxohexanoyl-CoA (R01177, EC 2.3.1.16, 2.3.1.9). Catalysed by acetyl-CoA C-acetyltransferase: KP003_12455; acetyl-CoA acyltransferase: KP003_09035.
- Butanoyl-CoA <=> Crotonoyl-CoA. Butanoyl-CoA + FAD <=> FADH2 + Crotonoyl-CoA (R01175, EC 1.3.8.1). Catalysed by butyryl-CoA dehydrogenase: KP003_12420, KP003_12440.
- Crotonoyl-CoA <=> (S)-3-Hydroxybutanoyl-CoA. (S)-3-Hydroxybutanoyl-CoA <=> Crotonoyl-CoA + H2O (R03026, EC 4.2.1.150). Catalysed by short-chain-enoyl-CoA hydratase: KP003_12445, KP003_13800.
- (S)-3-Hydroxybutanoyl-CoA <=> Acetoacetyl-CoA. (S)-3-Hydroxybutanoyl-CoA + NAD+ <=> Acetoacetyl-CoA + NADH + H+ (R01975, EC 1.1.1.35). Catalysed by 3-hydroxyacyl-CoA dehydrogenase: KP003_09030.
- Acetoacetyl-CoA <=> Acetyl-CoA. 2 Acetyl-CoA <=> CoA + Acetoacetyl-CoA (R00238, EC 2.3.1.16, 2.3.1.9). Catalysed by acetyl-CoA C-acetyltransferase: KP003_12455; acetyl-CoA acyltransferase: KP003_09035.
- Propenoyl-CoA <=> Propanoyl-CoA. Propanoyl-CoA + NADP+ <=> Propenoyl-CoA + NADPH + H+ (R00919, EC 1.3.1.-). Catalysed by acrylyl-CoA reductase (NADPH): KP003_17660.
- 2-Hydroxymuconate <=> gamma-Oxalocrotonate (R03966, EC 5.3.2.6). Catalysed by 4-oxalocrotonate tautomerase: KP003_08595, KP003_09540.
- 2-Hydroxy-5-methyl-cis,cis-muconate <=> 2-Oxo-5-methyl-cis-muconate (R05389, EC 5.3.2.6). Catalysed by 4-oxalocrotonate tautomerase: KP003_08595, KP003_09540.
- 3-Oxo-OPC8-CoA <=> OPC6-CoA. OPC6-CoA + Acetyl-CoA <=> CoA + 3-Oxo-OPC8-CoA (R07891, EC 2.3.1.16). Catalysed by acetyl-CoA acyltransferase: KP003_09035.
- 3-Oxo-OPC6-CoA <=> OPC4-CoA. OPC4-CoA + Acetyl-CoA <=> CoA + 3-Oxo-OPC6-CoA (R07895, EC 2.3.1.16). Catalysed by acetyl-CoA acyltransferase: KP003_09035.
- 3-Oxo-OPC4-CoA <=> (+)-7-Isojasmonic acid CoA. (+)-7-Isojasmonic acid CoA + Acetyl-CoA <=> CoA + 3-Oxo-OPC4-CoA (R07899, EC 2.3.1.16). Catalysed by acetyl-CoA acyltransferase: KP003_09035.
- 2-Oxoglutarate + Acetyl-CoA <=> (R)-2-Hydroxybutane-1,2,4-tricarboxylate. Acetyl-CoA + H2O + 2-Oxoglutarate <=> (R)-2-Hydroxybutane-1,2,4-tricarboxylate + CoA (R00271, EC 2.3.3.14). Catalysed by homocitrate synthase NifV: nifV (KP003_08765).
- (2S)-Ethylmalonyl-CoA <=> (2R)-Ethylmalonyl-CoA (R09979, EC 5.1.99.1). Catalysed by methylmalonyl-CoA/ethylmalonyl-CoA epimerase: mce.
- 2-Oxoglutarate <=> L-Glutamate. L-Glutamate + NADP+ + H2O <=> 2-Oxoglutarate + Ammonia + NADPH + H+ (R00248, EC 1.4.1.13, 1.4.1.3, 1.4.1.4). Catalysed by glutamate dehydrogenase (NAD(P)+): KP003_01165; glutamate dehydrogenase (NADP+): gdhA (KP003_20645); glutamate synthase (NADPH) large chain: gltB (KP003_05915); glutamate synthase (NADPH) small chain: KP003_05910, gltA (KP003_19695).
- D-Erythrose 4-phosphate + Glycerone phosphate <=> Sedoheptulose 1,7-bisphosphate. Sedoheptulose 1,7-bisphosphate <=> Glycerone phosphate + D-Erythrose 4-phosphate (R01829, EC 4.1.2.13). Catalysed by fructose-bisphosphate aldolase, class II: KP003_15080.
- 5'-Methylthioadenosine <=> 5-Methylthio-D-ribose. 5'-Methylthioadenosine + H2O <=> Adenine + 5-Methylthio-D-ribose (R01401, EC 3.2.2.9). Catalysed by adenosylhomocysteine nucleosidase: KP003_15790.
- 5'-Methylthioadenosine <=> S-Methyl-5-thio-D-ribose 1-phosphate. 5'-Methylthioadenosine + Orthophosphate <=> Adenine + S-Methyl-5-thio-D-ribose 1-phosphate (R01402, EC 2.4.2.28). Catalysed by 5'-methylthioadenosine phosphorylase: mtnP (KP003_11400); purine-nucleoside/S-methyl-5'-thioadenosine phosphorylase / adenosine deaminase: pgeF.
- S-Methyl-5-thio-D-ribose 1-phosphate <=> S-Methyl-5-thio-D-ribulose 1-phosphate (R04420, EC 5.3.1.23). Catalysed by methylthioribose-1-phosphate isomerase: mtnA (KP003_17560).
- trans-Anhydromevalonate 5-phosphate <=> Isopentenyl phosphate. trans-Anhydromevalonate 5-phosphate <=> Isopentenyl phosphate + CO2 (R12895, EC 4.1.1.126). Catalysed by flavin prenyltransferase: KP003_21015.
- 5-Aminopentanoate <=> 5-Oxopentanoate. 5-Aminopentanoate + 2-Oxoglutarate <=> 5-Oxopentanoate + L-Glutamate (R02274, EC 2.6.1.48). Catalysed by 4-aminobutyrate aminotransferase / (S)-3-amino-2-methylpropionate transaminase / 5-aminovalerate transaminase: gabT.
- 5-Oxopentanoate <=> Glutarate. 5-Oxopentanoate + NAD+ + H2O <=> Glutarate + NADH + H+ (R02401, EC 1.2.1.20). Catalysed by succinate-semialdehyde dehydrogenase / glutarate-semialdehyde dehydrogenase: gabD.
- (S)-2-Hydroxyglutarate <=> 2-Oxoglutarate. (S)-2-Hydroxyglutarate + Quinone <=> 2-Oxoglutarate + Hydroquinone (R12217, EC 1.1.5.13). Catalysed by (S)-2-hydroxyglutarate dehydrogenase: lhgO (KP003_08525).
- alpha-D-Glucose 6-phosphate <=> beta-D-Glucose 6-phosphate (R02739, EC 5.3.1.9). Catalysed by glucose-6-phosphate isomerase: KP003_16250.
- 2-Phosphoglycolate <=> Glycolate. 2-Phosphoglycolate + H2O <=> Glycolate + Orthophosphate (R01334, EC 3.1.3.18). Catalysed by phosphoglycolate phosphatase: KP003_02745.
- Glycolate + Oxygen <=> Glyoxylate + Hydrogen peroxide (R00475, EC 1.1.3.15). Catalysed by glycolate dehydrogenase FAD-linked subunit: KP003_01725, KP003_05730; glycolate dehydrogenase iron-sulfur subunit: KP003_01720, KP003_05735.
- L-Proline <=> L-Prolyl-[pcp]. L-Proline + Peptidyl-carrier protein + ATP <=> L-Prolyl-[pcp] + AMP + Diphosphate (R06746, EC 6.2.1.53). Catalysed by L-proline---[L-prolyl-carrier protein] ligase: KP003_01585.
- L-Prolyl-[pcp] <=> Pyrrole-2-carbonyl-[pcp]. L-Prolyl-[pcp] + 2 Electron-transferring flavoprotein <=> Pyrrole-2-carbonyl-[pcp] + 2 Reduced electron-transferring flavoprotein (R06747, EC 1.3.8.14). Catalysed by L-prolyl-PCP dehydrogenase: KP003_01590.
- Uridine <=> alpha-D-Ribose 1-phosphate. Uridine + Orthophosphate <=> Uracil + alpha-D-Ribose 1-phosphate (R01876, EC 2.4.2.2). Catalysed by purine/pyrimidine-nucleoside phosphorylase: KP003_04980.
- Demethylmenaquinol <=> Menaquinol. Demethylmenaquinol + S-Adenosyl-L-methionine <=> Menaquinol + S-Adenosyl-L-homocysteine (R09736, EC 2.1.1.163). Catalysed by demethylmenaquinone methyltransferase / 2-methoxy-6-polyprenyl-1,4-benzoquinol methylase: ubiE (KP003_15705).
- 4-Hydroxybenzoate + all-trans-Polyprenyl diphosphate <=> 4-Hydroxy-3-polyprenylbenzoate. all-trans-Polyprenyl diphosphate + 4-Hydroxybenzoate <=> 4-Hydroxy-3-polyprenylbenzoate + Diphosphate (R05000, EC 2.5.1.39). Catalysed by 4-hydroxybenzoate polyprenyltransferase: ubiA (KP003_21010).
- 4-Hydroxy-3-polyprenylbenzoate <=> 2-Polyprenylphenol. 2-Polyprenylphenol + CO2 <=> 4-Hydroxy-3-polyprenylbenzoate (R04985, EC 4.1.1.98). Catalysed by 4-hydroxy-3-polyprenylbenzoate decarboxylase: KP003_07030, KP003_21005; flavin prenyltransferase: KP003_21015.
- 2-Methoxy-6-all-trans-polyprenyl-1,4-benzoquinol <=> 5-Methoxy-2-methyl-3-(all-trans-polyprenyl)benzene-1,4-diol. S-Adenosyl-L-methionine + 2-Methoxy-6-all-trans-polyprenyl-1,4-benzoquinol <=> S-Adenosyl-L-homocysteine + 5-Methoxy-2-methyl-3-(all-trans-polyprenyl)benzene-1,4-diol (R09737, EC 2.1.1.201). Catalysed by demethylmenaquinone methyltransferase / 2-methoxy-6-polyprenyl-1,4-benzoquinol methylase: ubiE.
- N-Succinyl-2-L-amino-6-oxoheptanedioate <=> N-Succinyl-LL-2,6-diaminoheptanedioate. N-Succinyl-LL-2,6-diaminoheptanedioate + 2-Oxoglutarate <=> N-Succinyl-2-L-amino-6-oxoheptanedioate + L-Glutamate (R04475, EC 2.6.1.17). Catalysed by acetylornithine/N-succinyldiaminopimelate aminotransferase: KP003_17510.
- Phenylacetic acid <=> Phenylacetyl-CoA. ATP + Phenylacetic acid + CoA <=> AMP + Diphosphate + Phenylacetyl-CoA (R02539, EC 6.2.1.30). Catalysed by phenylacetate-CoA ligase: KP003_09260, KP003_09300.
- (3S)-3-Hydroxyadipyl-CoA <=> 3-Oxoadipyl-CoA. (3S)-3-Hydroxyadipyl-CoA + NAD+ <=> 3-Oxoadipyl-CoA + NADH + H+ (R06941, EC 1.1.1.157). Catalysed by 3-hydroxybutyryl-CoA dehydrogenase: KP003_12450.
- 3-Oxoadipyl-CoA <=> Succinyl-CoA. Succinyl-CoA + Acetyl-CoA <=> CoA + 3-Oxoadipyl-CoA (R00829, EC 2.3.1.16). Catalysed by acetyl-CoA acyltransferase: KP003_09035.
- 3,4-Dihydroxy-L-phenylalanine <=> 4,5-seco-Dopa. 3,4-Dihydroxy-L-phenylalanine + Oxygen <=> 4,5-seco-Dopa (R08836, EC 1.13.11.-). Catalysed by 4,5-DOPA dioxygenase extradiol: ygiD (KP003_01515).
- L-Formylkynurenine <=> L-Kynurenine. L-Formylkynurenine + H2O <=> Formate + L-Kynurenine (R01959, EC 3.5.1.9). Catalysed by arylformamidase: KP003_17130.
- (Z)-But-2-ene-1,2,3-tricarboxylate <=> (2S,3R)-3-Hydroxybutane-1,2,3-tricarboxylate. (2S,3R)-3-Hydroxybutane-1,2,3-tricarboxylate <=> (Z)-But-2-ene-1,2,3-tricarboxylate + H2O (R04425, EC 4.2.1.99). Catalysed by aconitate hydratase 2 / 2-methylisocitrate dehydratase: acnB; aconitate hydratase A / 2-methylisocitrate dehydratase: acnA, KP003_09675.
- L-Leucine <=> 4-Methyl-2-oxopentanoate. L-Leucine + 2-Oxoglutarate <=> 4-Methyl-2-oxopentanoate + L-Glutamate (R01090, EC 2.6.1.42). Catalysed by branched-chain amino acid aminotransferase: KP003_01765, KP003_11530.
- Oxaloacetate <=> L-Aspartate. L-Aspartate + 2-Oxoglutarate <=> Oxaloacetate + L-Glutamate (R00355, EC 2.6.1.1). Catalysed by aspartate aminotransferase: KP003_03900.
- Coenzyme M 7-mercaptoheptanoylthreonine-phosphate heterodisulfide <=> Coenzyme B + Coenzyme M. Coenzyme B + Coenzyme M + 2 Oxidized ferredoxin <=> Coenzyme M 7-mercaptoheptanoylthreonine-phosphate heterodisulfide + 2 Reduced ferredoxin + 2 H+ (R11931, EC 1.8.7.3). Catalysed by heterodisulfide reductase subunit C2: KP003_19740.
- Coenzyme M 7-mercaptoheptanoylthreonine-phosphate heterodisulfide <=> Coenzyme B + Coenzyme M. Coenzyme B + Coenzyme M + 2 Coenzyme F420 + 2 Reduced ferredoxin + 2 H+ <=> Coenzyme M 7-mercaptoheptanoylthreonine-phosphate heterodisulfide + 2 Reduced coenzyme F420 + 2 Oxidized ferredoxin (R11928, EC 1.8.98.4). Catalysed by heterodisulfide reductase subunit C2: KP003_19740.
- Coenzyme M 7-mercaptoheptanoylthreonine-phosphate heterodisulfide <=> Coenzyme B + Coenzyme M. Coenzyme B + Coenzyme M + 2 Reduced ferredoxin + 2 H+ <=> Coenzyme M 7-mercaptoheptanoylthreonine-phosphate heterodisulfide + 2 Oxidized ferredoxin + 2 Hydrogen (R11943, EC 1.8.98.5). Catalysed by heterodisulfide reductase subunit C2: KP003_19740; F420-non-reducing hydrogenase iron-sulfur subunit: KP003_19725.
- Coenzyme M 7-mercaptoheptanoylthreonine-phosphate heterodisulfide <=> Coenzyme B + Coenzyme M. Coenzyme B + Coenzyme M + 2 Reduced ferredoxin + 2 CO2 + 2 H+ <=> Coenzyme M 7-mercaptoheptanoylthreonine-phosphate heterodisulfide + 2 Oxidized ferredoxin + 2 Formate (R11944, EC 1.8.98.6). Catalysed by heterodisulfide reductase subunit C2: KP003_19740; F420-non-reducing hydrogenase iron-sulfur subunit: KP003_19725.
- N-Acetyl-L-citrulline <=> L-Citrulline. N-Acetyl-L-citrulline + H2O <=> Acetate + L-Citrulline (R09107, EC 3.5.1.16). Catalysed by acetylornithine deacetylase: KP003_04395.
- Anthraniloyl-CoA <=> 2-Methylquinolin-4-ol. Anthraniloyl-CoA + 2 Malonyl-CoA <=> 2-Methylquinolin-4-ol + 3 CO2 + 3 CoA (R12049, EC 2.3.1.-). Catalysed by acyl carrier protein: acpP (KP003_04825), KP003_16375.
- Indoleglycerol phosphate <=> Indole. Indoleglycerol phosphate <=> Indole + D-Glyceraldehyde 3-phosphate (R02340, EC 4.2.1.20). Catalysed by tryptophan synthase alpha chain: trpA; tryptophan synthase beta chain: trpB; tryptophan synthase beta chain: KP003_08225.
- Nitrogen <=> Ammonia. 16 ATP + Nitrogen + 8 Reduced ferredoxin + 8 H+ + 16 H2O <=> 16 Orthophosphate + 16 ADP + 8 Oxidized ferredoxin + 2 Ammonia + Hydrogen (R05185, EC 1.18.6.1). Catalysed by nitrogenase molybdenum-iron protein alpha chain: nifD (KP003_08780); nitrogenase iron protein NifH: nifH (KP003_08775); nitrogenase molybdenum-iron protein beta chain: nifK (KP003_08785).
- Nitric oxide <=> Nitrous oxide. 2 Nitric oxide + 2 Ferrocytochrome c + 2 H+ <=> Nitrous oxide + 2 Ferricytochrome c + H2O (R00294, EC 1.7.2.5). Catalysed by nitric oxide reductase subunit C: KP003_13340; nitric oxide reductase subunit B: KP003_13345, KP003_20955.
- Acetate <=> Acetyl-CoA. ATP + Acetate + CoA <=> AMP + Diphosphate + Acetyl-CoA (R00235, EC 6.2.1.1). Catalysed by acetyl-CoA synthetase: KP003_16380.
- D-Glucose 1-phosphate <=> UDP-glucose. UTP + D-Glucose 1-phosphate <=> Diphosphate + UDP-glucose (R00289, EC 2.7.7.9). Catalysed by UTP--glucose-1-phosphate uridylyltransferase: galU (KP003_12160).
- O-Phospho-4-hydroxy-L-threonine <=> 2-Amino-3-oxo-4-phosphonooxybutyrate. O-Phospho-4-hydroxy-L-threonine + NAD+ <=> 2-Amino-3-oxo-4-phosphonooxybutyrate + NADH + H+ (R05681, EC 1.1.1.262). Catalysed by 4-hydroxythreonine-4-phosphate dehydrogenase: pdxA (KP003_20835).
- 2-Amino-3-oxo-4-phosphonooxybutyrate <=> 3-Amino-2-oxopropyl phosphate. 2-Amino-3-oxo-4-phosphonooxybutyrate <=> 3-Amino-2-oxopropyl phosphate + CO2 (R07406, EC 1.1.1.262). Catalysed by 4-hydroxythreonine-4-phosphate dehydrogenase: pdxA.
- 3-Amino-2-oxopropyl phosphate <=> Pyridoxine phosphate. 3-Amino-2-oxopropyl phosphate + 1-Deoxy-D-xylulose 5-phosphate <=> Pyridoxine phosphate + Orthophosphate + 2 H2O (R05838, EC 2.6.99.2). Catalysed by pyridoxine 5-phosphate synthase: KP003_07135.
- D-Glyceraldehyde 3-phosphate <=> 3-Phospho-D-glycerate. D-Glyceraldehyde 3-phosphate + NADP+ + H2O <=> 3-Phospho-D-glycerate + NADPH + H+ (R01058, EC 1.2.1.9). Catalysed by glyceraldehyde-3-phosphate dehydrogenase (NADP+): KP003_11215.
- Thiamin monophosphate <=> Thiamine. Thiamin monophosphate + H2O <=> Thiamine + Orthophosphate (R02135, EC 3.1.3.100). Catalysed by ribosome biogenesis GTPase / thiamine phosphate phosphatase: rsgA (KP003_04620), rsgA (KP003_12555).
- UDP-N-acetyl-alpha-D-glucosamine <=> UDP-2-acetamido-2,6-dideoxy-beta-L-arabino-hexos-4-ulose. UDP-N-acetyl-alpha-D-glucosamine <=> UDP-2-acetamido-2,6-dideoxy-beta-L-arabino-hexos-4-ulose + H2O (R09697, EC 4.2.1.115). Catalysed by UDP-N-acetylglucosamine 4,6-dehydratase: pseB (KP003_15900).
- L-Threonine <=> 2-Oxobutanoate. L-Threonine <=> 2-Oxobutanoate + Ammonia (R00996, EC 4.3.1.19). Catalysed by threonine dehydratase: ilvA (KP003_17690).
- S-Adenosyl-L-homocysteine <=> S-Ribosyl-L-homocysteine. S-Adenosyl-L-homocysteine + H2O <=> S-Ribosyl-L-homocysteine + Adenine (R00194, EC 3.2.2.9). Catalysed by adenosylhomocysteine nucleosidase: KP003_15790.
- 7,8-Dihydroneopterin 3'-triphosphate <=> 6-Pyruvoyltetrahydropterin. 7,8-Dihydroneopterin 3'-triphosphate <=> 6-Pyruvoyltetrahydropterin + Triphosphate (R04286, EC 4.2.3.12). Catalysed by 6-pyruvoyltetrahydropterin/6-carboxytetrahydropterin synthase: queD.
- Ammonia <=> L-Glutamine. ATP + L-Glutamate + Ammonia <=> ADP + Orthophosphate + L-Glutamine (R00253, EC 6.3.1.2). Catalysed by glutamine synthetase: KP003_04955, glnA (KP003_04965).
- Pseudaminic acid <=> CMP-pseudaminic acid. Pseudaminic acid + CTP <=> CMP-pseudaminic acid + Diphosphate (R09843, EC 2.7.7.81). Catalysed by pseudaminic acid cytidylyltransferase: pseF (KP003_15890).
- (2R)-3-Sulfolactate <=> 3-Sulfopyruvate. (2R)-3-Sulfolactate + NAD+ <=> 3-Sulfopyruvate + NADH + H+ (R07136, EC 1.1.1.37). Catalysed by malate dehydrogenase: mdh.
- L-Arginine <=> L-Ornithine + Urea. L-Arginine + H2O <=> L-Ornithine + Urea (R00551, EC 3.5.3.1). Catalysed by arginase: rocF (KP003_10695).
- D-Glyceraldehyde <=> D-Glycerate. D-Glyceraldehyde + H2O + Oxidized ferredoxin <=> D-Glycerate + H+ + Reduced ferredoxin (R08571, EC 1.2.7.5). Catalysed by aldehyde:ferredoxin oxidoreductase: KP003_00220, KP003_00855, KP003_03645, KP003_12845.
- Propanoyl-CoA <=> Propenoyl-CoA. Electron-transferring flavoprotein + Propanoyl-CoA <=> Reduced electron-transferring flavoprotein + Propenoyl-CoA (R04432, EC 1.3.8.1). Catalysed by butyryl-CoA dehydrogenase: KP003_12420, KP003_12440.
- O-Phospho-L-homoserine <=> L-Threonine. O-Phospho-L-homoserine + H2O <=> L-Threonine + Orthophosphate (R01466, EC 4.2.3.1). Catalysed by threonine synthase: thrC (KP003_13085).
